One subsystem of miBC2022_Anaerotardibacter_muris_CLA_AA_M13-draft (thh32/MiMiC2), a genome-scale metabolic model of an organism or community that the file does not name: 5 reactions and 3 genes.

1. 5,10-methylenetetrahydrofolate:NADP+ oxidoreductase, EC 1.5.1.5
   NADP + 5-10-Methylenetetrahydrofolate <=> NADPH + 5-10-Methenyltetrahydrofolate  (cytosol)
   Genes: NODE_1_length_475860_cov_74.251346_340695_339850

2. 5,10-Methenyltetrahydrofolate 5-hydrolase(decyclizing), EC 3.5.4.9
   H2O + 5-10-Methenyltetrahydrofolate <=> H+ + 10-Formyltetrahydrofolate  (cytosol)
   Genes: NODE_1_length_475860_cov_74.251346_340695_339850

3. Formate:tetrahydrofolate ligase (ADP-forming), EC 6.3.4.3
   ATP + Formate + Tetrahydrofolate => ADP + Phosphate + 10-Formyltetrahydrofolate  (cytosol)
   Genes: NODE_1_length_475860_cov_74.251346_343004_341340

4. 5,10-Methylenetetrahydrofolate:glycine hydroxymethyltransferase, EC 2.1.2.1
   H2O + Glycine + 5-10-Methylenetetrahydrofolate <=> L-Serine + Tetrahydrofolate  (cytosol)
   Genes: NODE_2_length_297936_cov_54.711142_112423_111200

5. 5,10-methylenetetrahydromethanopterin:glycine hydroxymethyltransferase, EC 2.1.2.1
   L-Serine + H4MPT => H2O + Glycine + 5,10-Methylenetetrahydromethanopterin  (cytosol)
   Genes: NODE_2_length_297936_cov_54.711142_112423_111200

Genes: NODE_1_length_475860_cov_74.251346_343004_341340, NODE_2_length_297936_cov_54.711142_112423_111200, NODE_1_length_475860_cov_74.251346_340695_339850

Subsystem: folate transformations II